Methane metabolism in Latilactobacillus curvatus
Subsystem of Latilactobacillus_curvatus_ELA204033_testmultiplegenomes (TheMEMOLab/SalmonMicrobialGenomeAtlas_SMGA), a genome-scale metabolic model of Latilactobacillus curvatus. It holds 4 reactions and 3 genes.
The model file names no subsystems; reactions are grouped by the subsystem or pathway that their identifiers have in BiGG, VMH, KEGG or MetaCyc, so a group may be only a fragment of its pathway.

- Reduced glutathione + Formaldehyde <-> Hydroxymethylglutathione in the cytosol. S hydroxymethylglutathione synthase (EC 4.4.1.22), encoded by unknown gene.
- ATP + D-Fructose 6-phosphate -> ADP + H+ + D-Fructose 1,6-bisphosphate in the cytosol. ATP D fructose 6 phosphate 1 phosphotransferase (EC 2.7.1.11), encoded by Latilactobacillus_curvatus_ELA204033__testmultiplegenomes.RAST.CDS.296.
- H2O + D-Fructose 1,6-bisphosphate -> Phosphate + D-Fructose 6-phosphate in the cytosol. D Fructose 1 6 bisphosphate 1 phosphohydrolase (EC 3.1.3.11), encoded by Latilactobacillus_curvatus_ELA204033__testmultiplegenomes.RAST.CDS.801.
- D-Fructose 1,6-bisphosphate <-> Dihydroxyacetone phosphate + Glyceraldehyde 3-phosphate in the cytosol. D fructose 1 6 bisphosphate D glyceraldehyde 3 phosphate lyase glycerone phosphate forming (EC 4.1.2.13), encoded by Latilactobacillus_curvatus_ELA204033__testmultiplegenomes.RAST.CDS.1588.

Genes: Latilactobacillus_curvatus_ELA204033__testmultiplegenomes.RAST.CDS.296, Latilactobacillus_curvatus_ELA204033__testmultiplegenomes.RAST.CDS.801, Latilactobacillus_curvatus_ELA204033__testmultiplegenomes.RAST.CDS.1588